A KEGG organism pathway
Organism: Rothia amarae (Prokaryotes > Bacteria > Actinomycetota > Rothia)
Genes are placed on KEGG's reference pathway by orthology. The organism may not use every step.
Only part of this genome's gene assignments is listed here. (part 3 of 4)

## Further reactions
- Malonyl-[acyl-carrier protein] + Hexadecanoyl-[acp] <=> 3-Oxostearoyl-[acp]. Hexadecanoyl-[acp] + Malonyl-[acyl-carrier protein] <=> 3-Oxostearoyl-[acp] + Acyl-carrier protein + CO2 (R07762, EC 2.3.1.179). Catalysed by 3-oxoacyl-[acyl-carrier-protein] synthase II: fabF.
- Acetoacetyl-CoA <=> (S)-3-Hydroxybutanoyl-CoA. (S)-3-Hydroxybutanoyl-CoA + NADP+ <=> Acetoacetyl-CoA + NADPH + H+ (R01976, EC 1.1.1.157). Catalysed by 3-hydroxybutyryl-CoA dehydrogenase: IDM48_10205.
- 3-Oxopropanoate <=> beta-Alanine. beta-Alanine + 2-Oxoglutarate <=> 3-Oxopropanoate + L-Glutamate (R00908, EC 2.6.1.19). Catalysed by 4-aminobutyrate aminotransferase / (S)-3-amino-2-methylpropionate transaminase / 5-aminovalerate transaminase: gabT.
- Propanoyl-CoA <=> Propanoyl phosphate. Propanoyl-CoA + Orthophosphate <=> Propanoyl phosphate + CoA (R00921, EC 2.3.1.8). Catalysed by phosphate acetyltransferase: pta.
- Propanoyl-CoA <=> Enzyme N6-(S-propyldihydrolipoyl)lysine. Propanoyl-CoA + Enzyme N6-(dihydrolipoyl)lysine <=> CoA + Enzyme N6-(S-propyldihydrolipoyl)lysine (R10998, EC 2.3.1.168). Catalysed by 2-oxoisovalerate dehydrogenase E2 component (dihydrolipoyl transacylase): IDM48_01920.
- L-Glutamate <=> L-Glutamine. L-Glutamine + H2O <=> L-Glutamate + Ammonia (R00256, EC 3.5.1.2, 6.3.5.5). Catalysed by glutaminase: IDM48_05435; carbamoyl-phosphate synthase large subunit: carB; carbamoyl-phosphate synthase small subunit: carA; phosphoribosylformylglycinamidine synthase subunit PurQ / glutaminase: purQ.
- L-Glutamate <=> D-Glutamate (R00260, EC 5.1.1.3). Catalysed by glutamate racemase: IDM48_04875.
- L-Glutamate <=> (S)-1-Pyrroline-5-carboxylate. (S)-1-Pyrroline-5-carboxylate + NAD+ + 2 H2O <=> L-Glutamate + NADH + H+ (R00707, EC 1.2.1.88). Catalysed by RHH-type transcriptional regulator, proline utilization regulon repressor / proline dehydrogenase / delta 1-pyrroline-5-carboxylate dehydrogenase: IDM48_07400.
- 2-Oxoglutarate <=> L-Glutamate. L-Glutamate + NAD+ + H2O <=> 2-Oxoglutarate + Ammonia + NADH + H+ (R00243, EC 1.4.1.2). Catalysed by glutamate dehydrogenase: IDM48_00585, IDM48_08510.
- (4R)-4-Hydroxy-2-oxoglutarate <=> L-erythro-4-Hydroxyglutamate. L-erythro-4-Hydroxyglutamate + 2-Oxoglutarate <=> (4R)-4-Hydroxy-2-oxoglutarate + L-Glutamate (R05052, EC 2.6.1.1). Catalysed by aspartate aminotransferase: IDM48_02905.
- L-erythro-4-Hydroxyglutamate <=> L-1-Pyrroline-3-hydroxy-5-carboxylate. L-1-Pyrroline-3-hydroxy-5-carboxylate + NAD+ + 2 H2O <=> L-erythro-4-Hydroxyglutamate + NADH + H+ (R04444, EC 1.2.1.88). Catalysed by RHH-type transcriptional regulator, proline utilization regulon repressor / proline dehydrogenase / delta 1-pyrroline-5-carboxylate dehydrogenase: IDM48_07400.
- L-erythro-4-Hydroxyglutamate <=> L-1-Pyrroline-3-hydroxy-5-carboxylate. L-1-Pyrroline-3-hydroxy-5-carboxylate + NADP+ + 2 H2O <=> L-erythro-4-Hydroxyglutamate + NADPH + H+ (R04445, EC 1.2.1.88). Catalysed by RHH-type transcriptional regulator, proline utilization regulon repressor / proline dehydrogenase / delta 1-pyrroline-5-carboxylate dehydrogenase: IDM48_07400.
- L-erythro-4-Hydroxyglutamate <=> L-4-Hydroxyglutamate semialdehyde. L-erythro-4-Hydroxyglutamate + NADH + H+ <=> L-4-Hydroxyglutamate semialdehyde + NAD+ + H2O (R05051, EC 1.2.1.88). Catalysed by RHH-type transcriptional regulator, proline utilization regulon repressor / proline dehydrogenase / delta 1-pyrroline-5-carboxylate dehydrogenase: IDM48_07400.
- Acetate <=> Acetyl adenylate. ATP + Acetate <=> Diphosphate + Acetyl adenylate (R00316, EC 6.2.1.1). Catalysed by acetyl-CoA synthetase: acs.
- Acetyl adenylate <=> Acetyl-CoA. Acetyl adenylate + CoA <=> AMP + Acetyl-CoA (R00236, EC 6.2.1.1). Catalysed by acetyl-CoA synthetase: acs.
- (R)-Lactate <=> Methylglyoxal. (R)-Lactate <=> Methylglyoxal + H2O (R09796, EC 4.2.1.130). Catalysed by D-lactate dehydratase / protein deglycase: hchA (IDM48_09825).
- Acetyl phosphate <=> Acetate. Acetyl phosphate + H2O <=> Acetate + Orthophosphate (R00317, EC 3.6.1.7). Catalysed by acylphosphatase: IDM48_01845.
- Pyruvate <=> Acetyl-CoA. Pyruvate + CoA + NAD+ <=> Acetyl-CoA + CO2 + NADH + H+ (R00209, EC 1.2.1.104). Catalysed by pyruvate dehydrogenase E1 component: aceE (IDM48_05355); dihydrolipoyl dehydrogenase: lpdA; pyruvate dehydrogenase E2 component (dihydrolipoyllysine-residue acetyltransferase): sucB (IDM48_07045).
- Pyruvate <=> Acetyl-CoA. Acetyl-CoA + Formate <=> CoA + Pyruvate (R00212, EC 2.3.1.54). Catalysed by formate C-acetyltransferase: IDM48_08115.
- Pyruvate <=> (S)-Lactate. (S)-Lactate + NAD+ <=> Pyruvate + NADH + H+ (R00703, EC 1.1.1.27). Catalysed by L-lactate dehydrogenase: IDM48_06315.
- L-Cysteate <=> 3-Sulfopyruvate. L-Cysteate + 2-Oxoglutarate <=> 3-Sulfopyruvate + L-Glutamate (R02433, EC 2.6.1.1). Catalysed by aspartate aminotransferase: IDM48_02905.
- D-Alanine <=> D-Alanyl-D-alanine. ATP + 2 D-Alanine <=> ADP + Orthophosphate + D-Alanyl-D-alanine (R01150, EC 6.3.2.4). Catalysed by D-alanine-D-alanine ligase: IDM48_05145.
- 3-Sulfinylpyruvate <=> 3-Sulfino-L-alanine. 3-Sulfino-L-alanine + 2-Oxoglutarate <=> 3-Sulfinylpyruvate + L-Glutamate (R02619, EC 2.6.1.1). Catalysed by aspartate aminotransferase: IDM48_02905.
- Mercaptopyruvate <=> L-Cysteine. L-Cysteine + 2-Oxoglutarate <=> Mercaptopyruvate + Glutamate (R00896, EC 2.6.1.1). Catalysed by aspartate aminotransferase: IDM48_02905.
- Phosphoenolpyruvate <=> Pyruvate. Nucleoside triphosphate + Pyruvate <=> NDP + Phosphoenolpyruvate (R02320, EC 2.7.1.40). Catalysed by pyruvate kinase: pyk.
- 2-Oxoglutarate <=> Succinyl-CoA. 2-Oxoglutarate + CoA + NAD+ <=> Succinyl-CoA + CO2 + NADH + H+ (R08549, EC 1.2.1.105). Catalysed by dihydrolipoyl dehydrogenase: lpdA.
- D-Glutamate <=> D-Glutamine. D-Glutamine + H2O <=> D-Glutamate + Ammonia (R01579, EC 3.5.1.2). Catalysed by glutaminase: IDM48_05435; phosphoribosylformylglycinamidine synthase subunit PurQ / glutaminase: purQ.
- Succinate semialdehyde <=> 2,4-Dihydroxyhept-2-enedioate. Succinate semialdehyde + Pyruvate <=> 2,4-Dihydroxyhept-2-enedioate (R01647, EC 4.1.2.52). Catalysed by 4-hydroxy-2-oxoheptanedioate aldolase: IDM48_07755.
- (S)-Methylmalonate semialdehyde <=> L-3-Aminoisobutanoate. L-3-Aminoisobutanoate + 2-Oxoglutarate <=> (S)-Methylmalonate semialdehyde + L-Glutamate (R04188, EC 2.6.1.22). Catalysed by 4-aminobutyrate aminotransferase / (S)-3-amino-2-methylpropionate transaminase / 5-aminovalerate transaminase: gabT.
- 2-Methylpropanoyl-CoA <=> [Dihydrolipoyllysine-residue (2-methylpropanoyl)transferase] S-(2-methylpropanoyl)dihydrolipoyllysine. 2-Methylpropanoyl-CoA + Enzyme N6-(dihydrolipoyl)lysine <=> CoA + [Dihydrolipoyllysine-residue (2-methylpropanoyl)transferase] S-(2-methylpropanoyl)dihydrolipoyllysine (R02662, EC 2.3.1.168). Catalysed by 2-oxoisovalerate dehydrogenase E2 component (dihydrolipoyl transacylase): IDM48_01920.
- Itaconate <=> Itaconyl-CoA. ATP + Itaconate + CoA <=> ADP + Orthophosphate + Itaconyl-CoA (R02404, EC 6.2.1.5). Catalysed by succinyl-CoA synthetase alpha subunit: sucD; succinyl-CoA synthetase beta subunit: sucC.
- D-Fructose 6-phosphate <=> D-Fructose 1,6-bisphosphate. Diphosphate + D-Fructose 6-phosphate <=> Orthophosphate + D-Fructose 1,6-bisphosphate (R00764, EC 2.7.1.90). Catalysed by ATP-dependent phosphofructokinase / diphosphate-dependent phosphofructokinase: IDM48_02900.
- GDP <=> GTP. GTP + Pyruvate <=> GDP + Phosphoenolpyruvate (R00430, EC 2.7.1.40). Catalysed by pyruvate kinase: pyk.
- GTP <=> 3',5'-Cyclic GMP. GTP <=> 3',5'-Cyclic GMP + Diphosphate (R00434, EC 4.6.1.1). Catalysed by adenylate cyclase: IDM48_08325.
- Guanine <=> GMP. GMP + Diphosphate <=> Guanine + 5-Phospho-alpha-D-ribose 1-diphosphate (R01229, EC 2.4.2.8). Catalysed by hypoxanthine phosphoribosyltransferase: hpt (IDM48_01450).
- Xanthine <=> Xanthosine 5'-phosphate. Xanthosine 5'-phosphate + Diphosphate <=> Xanthine + 5-Phospho-alpha-D-ribose 1-diphosphate (R02142, EC 2.4.2.8). Catalysed by hypoxanthine phosphoribosyltransferase: hpt.
- Xanthosine <=> Xanthine. Xanthosine + Orthophosphate <=> Xanthine + alpha-D-Ribose 1-phosphate (R02297, EC 2.4.2.1). Catalysed by purine-nucleoside phosphorylase: IDM48_08535; purine-nucleoside phosphorylase: deoD.
- Deoxyguanosine <=> Guanine. Deoxyguanosine + Orthophosphate <=> Guanine + 2-Deoxy-D-ribose 1-phosphate (R01969, EC 2.4.2.1). Catalysed by purine-nucleoside phosphorylase: IDM48_08535; purine-nucleoside phosphorylase: deoD.
- Tetrahydrofolate <=> 10-Formyltetrahydrofolate. L-Methionyl-tRNA + 10-Formyltetrahydrofolate <=> Tetrahydrofolate + N-Formylmethionyl-tRNA (R03940, EC 2.1.2.9). Catalysed by methionyl-tRNA formyltransferase: IDM48_06820.
- Adenosine <=> Adenine. Adenosine + Orthophosphate <=> Adenine + alpha-D-Ribose 1-phosphate (R01561, EC 2.4.2.1). Catalysed by purine-nucleoside phosphorylase: IDM48_08535; purine-nucleoside phosphorylase: deoD.
- ATP <=> 3',5'-Cyclic AMP. ATP <=> 3',5'-Cyclic AMP + Diphosphate (R00089, EC 4.6.1.1). Catalysed by adenylate cyclase: IDM48_08325.
- dATP <=> dADP. dATP + Pyruvate <=> dADP + Phosphoenolpyruvate (R01138, EC 2.7.1.40). Catalysed by pyruvate kinase: pyk.
- Deoxyadenosine <=> Deoxyinosine. Deoxyadenosine + H2O <=> Deoxyinosine + Ammonia (R02556, EC 3.5.4.4). Catalysed by adenosine deaminase: IDM48_09020.
- Deoxyadenosine <=> Adenine. Deoxyadenosine + Orthophosphate <=> Adenine + 2-Deoxy-D-ribose 1-phosphate (R02557, EC 2.4.2.1). Catalysed by purine-nucleoside phosphorylase: IDM48_08535; purine-nucleoside phosphorylase: deoD.
- Hypoxanthine <=> Deoxyinosine. Deoxyinosine + Orthophosphate <=> Hypoxanthine + 2-Deoxy-D-ribose 1-phosphate (R02748, EC 2.4.2.1). Catalysed by purine-nucleoside phosphorylase: IDM48_08535; purine-nucleoside phosphorylase: deoD.
- IMP <=> Hypoxanthine. IMP + Diphosphate <=> Hypoxanthine + 5-Phospho-alpha-D-ribose 1-diphosphate (R01132, EC 2.4.2.8). Catalysed by hypoxanthine phosphoribosyltransferase: hpt.
- Dimethylallyl diphosphate <=> tRNA containing 6-isopentenyladenosine. Dimethylallyl diphosphate + tRNA adenine <=> Diphosphate + tRNA containing 6-isopentenyladenosine (R01122, EC 2.5.1.75). Catalysed by tRNA dimethylallyltransferase: miaA (IDM48_07905).
- 3-Methyl-2-oxobutanoic acid <=> L-Valine. L-Valine + Pyruvate <=> 3-Methyl-2-oxobutanoic acid + L-Alanine (R01215, EC 2.6.1.66). Catalysed by alanine-synthesizing transaminase: IDM48_03525.
- 3-Methyl-2-oxobutanoic acid <=> [Dihydrolipoyllysine-residue (2-methylpropanoyl)transferase] S-(2-methylpropanoyl)dihydrolipoyllysine. 3-Methyl-2-oxobutanoic acid + Enzyme N6-(lipoyl)lysine <=> [Dihydrolipoyllysine-residue (2-methylpropanoyl)transferase] S-(2-methylpropanoyl)dihydrolipoyllysine + CO2 (R01701, EC 1.2.4.4). Catalysed by 2-oxoisovalerate dehydrogenase E1 component subunit beta: IDM48_01915.
- 2-Oxobutanoate <=> Propanoyl-CoA. 2-Oxobutanoate + CoA <=> Propanoyl-CoA + Formate (R06987, EC 2.3.1.54). Catalysed by formate C-acetyltransferase: IDM48_08115.
- 2-Oxobutanoate <=> 2-(alpha-Hydroxypropyl)thiamine diphosphate. 2-Oxobutanoate + Thiamin diphosphate <=> 2-(alpha-Hydroxypropyl)thiamine diphosphate + CO2 (R10996, EC 1.2.4.4). Catalysed by 2-oxoisovalerate dehydrogenase E1 component subunit beta: IDM48_01915.
- 2-(alpha-Hydroxypropyl)thiamine diphosphate <=> Enzyme N6-(S-propyldihydrolipoyl)lysine. 2-(alpha-Hydroxypropyl)thiamine diphosphate + Enzyme N6-(lipoyl)lysine <=> Enzyme N6-(S-propyldihydrolipoyl)lysine + Thiamin diphosphate (R10997, EC 1.2.4.4). Catalysed by 2-oxoisovalerate dehydrogenase E1 component subunit beta: IDM48_01915.
- (S)-3-Methyl-2-oxopentanoic acid <=> [Dihydrolipoyllysine-residue (2-methylpropanoyl)transferase] S-(2-methylbutanoyl)dihydrolipoyllysine. (S)-3-Methyl-2-oxopentanoic acid + Enzyme N6-(lipoyl)lysine <=> [Dihydrolipoyllysine-residue (2-methylpropanoyl)transferase] S-(2-methylbutanoyl)dihydrolipoyllysine + CO2 (R04225, EC 1.2.4.4). Catalysed by 2-oxoisovalerate dehydrogenase E1 component subunit beta: IDM48_01915.
- (S)-2-Methylbutanoyl-CoA <=> [Dihydrolipoyllysine-residue (2-methylpropanoyl)transferase] S-(2-methylbutanoyl)dihydrolipoyllysine. (S)-2-Methylbutanoyl-CoA + Enzyme N6-(dihydrolipoyl)lysine <=> CoA + [Dihydrolipoyllysine-residue (2-methylpropanoyl)transferase] S-(2-methylbutanoyl)dihydrolipoyllysine (R03174, EC 2.3.1.168). Catalysed by 2-oxoisovalerate dehydrogenase E2 component (dihydrolipoyl transacylase): IDM48_01920.
- D-Fructose <=> D-Fructose 6-phosphate. ATP + D-Fructose <=> ADP + D-Fructose 6-phosphate (R00760, EC 2.7.1.4). Catalysed by fructokinase: IDM48_01175.
- D-Fructose 1-phosphate <=> Glycerone phosphate. D-Fructose 1-phosphate <=> Glycerone phosphate + D-Glyceraldehyde (R02568, EC 4.1.2.13). Catalysed by fructose-bisphosphate aldolase, class II: fbaA.
- D-Fructose 1-phosphate <=> D-Fructose 1,6-bisphosphate. ATP + D-Fructose 1-phosphate <=> ADP + D-Fructose 1,6-bisphosphate (R13203, EC 2.7.1.56). Catalysed by 1-phosphofructokinase: IDM48_02000.
- D-Mannose <=> D-Mannose 6-phosphate. Protein N(pi)-phospho-L-histidine + D-Mannose <=> Protein histidine + D-Mannose 6-phosphate (R02630, EC 2.7.1.191). Catalysed by mannose PTS system EIIAB component: manX (IDM48_00345); mannose PTS system EIID component: manZ (IDM48_00335).
- beta-D-Glucose <=> beta-D-Glucose 6-phosphate. Polyphosphate + beta-D-Glucose <=> Polyphosphate + beta-D-Glucose 6-phosphate (R02187, EC 2.7.1.63). Catalysed by polyphosphate glucokinase: IDM48_07125.
- alpha-D-Glucose <=> Dextrin. Dextrin + H2O <=> D-Glucose + Dextrin (R01791, EC 3.2.1.10). Catalysed by oligo-1,6-glucosidase: IDM48_03435.
- alpha-D-Glucose 6-phosphate <=> alpha-D-Glucose. Protein N(pi)-phospho-L-histidine + D-Glucose <=> Protein histidine + alpha-D-Glucose 6-phosphate (R02738, EC 2.7.1.199). Catalysed by sugar PTS system EIIA component: IDM48_02950.
- CTP <=> CMP. CTP + H2O <=> CMP + Diphosphate (R00515, EC 3.6.1.-). Catalysed by nucleoside triphosphate pyrophosphatase: maf (IDM48_08515).
- CMP <=> Cytidine. ATP + Cytidine <=> ADP + CMP (R00513, EC 2.7.1.48). Catalysed by uridine kinase: udk (IDM48_04070).
- CMP <=> Cytidine. UTP + Cytidine <=> UDP + CMP (R00516). Catalysed by uridine kinase: udk.
- CMP <=> Cytidine. GTP + Cytidine <=> GDP + CMP (R00517, EC 2.7.1.48). Catalysed by uridine kinase: udk.
- CMP <=> Cytidine. dATP + Cytidine <=> dADP + CMP (R01548). Catalysed by uridine kinase: udk.
- CMP <=> Cytidine. dGTP + Cytidine <=> dGDP + CMP (R02091). Catalysed by uridine kinase: udk.
- CMP <=> Cytidine. dCTP + Cytidine <=> dCDP + CMP (R02371). Catalysed by uridine kinase: udk.
- CMP <=> Cytidine. dUTP + Cytidine <=> dUDP + CMP (R02372). Catalysed by uridine kinase: udk.
- CDP <=> CMP. ATP + CMP <=> ADP + CDP (R00512, EC 2.7.4.25). Catalysed by CMP/dCMP kinase: cmk (IDM48_07540).
- L-Serine <=> Dehydroalanine. L-Serine <=> Dehydroalanine + H2O (R00590, EC 4.3.1.17). Catalysed by L-serine dehydratase: IDM48_00810, IDM48_03070.
- L-Serine <=> 5,10-Methylenetetrahydromethanopterin. L-Serine + 5,6,7,8-Tetrahydromethanopterin <=> 5,10-Methylenetetrahydromethanopterin + Glycine + H2O (R09099, EC 2.1.2.1). Catalysed by glycine hydroxymethyltransferase: IDM48_09120.
- Uroporphyrinogen I <=> Coproporphyrinogen I. Uroporphyrinogen I <=> Coproporphyrinogen I + 4 CO2 (R04972, EC 4.1.1.37). Catalysed by uroporphyrinogen decarboxylase: hemE.
- UMP <=> UTP. UTP + H2O <=> UMP + Diphosphate (R00662, EC 3.6.1.-). Catalysed by nucleoside triphosphate pyrophosphatase: maf.
- UMP <=> Uracil. UMP + Diphosphate <=> Uracil + 5-Phospho-alpha-D-ribose 1-diphosphate (R00966, EC 2.4.2.9). Catalysed by uracil phosphoribosyltransferase: upp (IDM48_01730); pyrimidine operon attenuation protein / uracil phosphoribosyltransferase: pyrR (IDM48_05945).
- UMP <=> Uridine. UTP + Uridine <=> UDP + UMP (R00967). Catalysed by uridine kinase: udk.
- UMP <=> Uridine. GTP + Uridine <=> GDP + UMP (R00968, EC 2.7.1.48). Catalysed by uridine kinase: udk.
- UMP <=> Uridine. ITP + Uridine <=> IDP + UMP (R00970). Catalysed by uridine kinase: udk.
- UMP <=> Uridine. dGTP + Uridine <=> dGDP + UMP (R01880). Catalysed by uridine kinase: udk.
- UMP <=> Uridine. dTTP + Uridine <=> dTDP + UMP (R02097). Catalysed by uridine kinase: udk.
- UMP <=> Uridine. dCTP + Uridine <=> dCDP + UMP (R02327). Catalysed by uridine kinase: udk.
- UMP <=> Uridine. dUTP + Uridine <=> dUDP + UMP (R02332). Catalysed by uridine kinase: udk.
- Thiamin diphosphate <=> Thiamin monophosphate. Thiamin diphosphate + H2O <=> Thiamin monophosphate + Orthophosphate (R00615, EC 3.6.1.-). Catalysed by ribosome biogenesis GTPase / thiamine phosphate phosphatase: rsgA.
- 2-Polyprenyl-6-methoxy-1,4-benzoquinone <=> 2-Polyprenyl-3-methyl-6-methoxy-1,4-benzoquinone. 2-Polyprenyl-6-methoxy-1,4-benzoquinone + S-Adenosyl-L-methionine <=> 2-Polyprenyl-3-methyl-6-methoxy-1,4-benzoquinone + S-Adenosyl-L-homocysteine (R08774). Catalysed by demethylmenaquinone methyltransferase / 2-methoxy-6-polyprenyl-1,4-benzoquinol methylase: IDM48_02725.
- Links Ubiquinol and Ubiquinone. 2 Ubiquinol + Oxygen + 4 H+ <=> 2 Ubiquinone + 2 H2O + 4 H+ (R11325, EC 7.1.1.7). Catalysed by cytochrome bd ubiquinol oxidase subunit II: cydB (IDM48_06995).
- meso-2,6-Diaminoheptanedioate <=> UDP-N-acetylmuramoyl-L-alanyl-gamma-D-glutamyl-meso-2,6-diaminopimelate. ATP + UDP-N-acetylmuramoyl-L-alanyl-D-glutamate + meso-2,6-Diaminoheptanedioate <=> ADP + Orthophosphate + UDP-N-acetylmuramoyl-L-alanyl-gamma-D-glutamyl-meso-2,6-diaminopimelate (R02788, EC 6.3.2.13). Catalysed by UDP-N-acetylmuramoyl-L-alanyl-D-glutamate--2,6-diaminopimelate ligase: IDM48_07235.
- UDP-N-acetylmuramoyl-L-alanyl-D-glutamyl-6-carboxy-L-lysyl-D-alanyl-D-alanine <=> Undecaprenyl-diphospho-N-acetylmuramoyl-L-alanyl-D-glutamyl-meso-2,6-diaminopimeloyl-D-alanyl-D-alanine. UDP-N-acetylmuramoyl-L-alanyl-D-glutamyl-6-carboxy-L-lysyl-D-alanyl-D-alanine + di-trans,poly-cis-Undecaprenyl phosphate <=> UMP + Undecaprenyl-diphospho-N-acetylmuramoyl-L-alanyl-D-glutamyl-meso-2,6-diaminopimeloyl-D-alanyl-D-alanine (R05630, EC 2.7.8.13). Catalysed by phospho-N-acetylmuramoyl-pentapeptide-transferase: IDM48_07225.
- Undecaprenyl-diphospho-N-acetylmuramoyl-L-alanyl-D-glutamyl-meso-2,6-diaminopimeloyl-D-alanyl-D-alanine <=> Undecaprenyl-diphospho-N-acetylmuramoyl-(N-acetylglucosamine)-L-alanyl-D-glutamyl-meso-2,6-diaminopimeloyl-D-alanyl-D-alanine. Undecaprenyl-diphospho-N-acetylmuramoyl-L-alanyl-D-glutamyl-meso-2,6-diaminopimeloyl-D-alanyl-D-alanine + UDP-N-acetyl-alpha-D-glucosamine <=> Undecaprenyl-diphospho-N-acetylmuramoyl-(N-acetylglucosamine)-L-alanyl-D-glutamyl-meso-2,6-diaminopimeloyl-D-alanyl-D-alanine + UDP (R05032, EC 2.4.1.227). Catalysed by UDP-N-acetylglucosamine--N-acetylmuramyl-(pentapeptide) pyrophosphoryl-undecaprenol N-acetylglucosamine transferase: murG (IDM48_07210).
- Sucrose <=> D-Glucose + D-Fructose. Sucrose + H2O <=> D-Fructose + D-Glucose (R00801, EC 3.2.1.10, 3.2.1.26). Catalysed by oligo-1,6-glucosidase: IDM48_03435; beta-fructofuranosidase: IDM48_02965.
- alpha,alpha'-Trehalose 6-phosphate <=> D-Glucose. H2O + alpha,alpha'-Trehalose 6-phosphate <=> D-Glucose + D-Glucose 6-phosphate (R00837, EC 3.2.1.93). Catalysed by trehalose-6-phosphate hydrolase: treC (IDM48_10100).
- O-Succinyl-L-homoserine <=> 2-Oxobutanoate. O-Succinyl-L-homoserine + H2O <=> 2-Oxobutanoate + Succinate + Ammonia (R00999, EC 2.5.1.48). Catalysed by cystathionine gamma-synthase: IDM48_09545.
- O-Succinyl-L-homoserine <=> L-Homocysteine. O-Succinyl-L-homoserine + Hydrogen sulfide <=> L-Homocysteine + Succinate (R01288, EC 2.5.1.48). Catalysed by cystathionine gamma-synthase: IDM48_09545.
- Phenylacetyl-CoA <=> Phenylacetic acid. Phenylacetyl-CoA + H2O <=> Phenylacetic acid + CoA (R09840, EC 3.1.2.-). Catalysed by acyl-CoA thioesterase: paaI (IDM48_10240).
- Nicotinate D-ribonucleotide <=> Deamino-NAD+. Deamino-NAD+ + H2O <=> AMP + Nicotinate D-ribonucleotide (R03004, EC 3.6.1.22). Catalysed by NAD+ diphosphatase: nudC (IDM48_03945).
- Nicotinate D-ribonucleoside <=> Nicotinate. Nicotinate D-ribonucleoside + Orthophosphate <=> Nicotinate + alpha-D-Ribose 1-phosphate + H+ (R02295, EC 2.4.2.1). Catalysed by purine-nucleoside phosphorylase: IDM48_08535; purine-nucleoside phosphorylase: deoD.
- dGDP <=> dGTP. dGTP + Pyruvate <=> dGDP + Phosphoenolpyruvate (R01858, EC 2.7.1.40). Catalysed by pyruvate kinase: pyk.
- dGDP <=> dGMP. ATP + dGMP <=> ADP + dGDP (R02090, EC 2.7.4.8). Catalysed by guanylate kinase: gmk.
- dCDP <=> dCMP. ATP + dCMP <=> ADP + dCDP (R01665, EC 2.7.4.25). Catalysed by CMP/dCMP kinase: cmk.
- Links Enzyme N6-(lipoyl)lysine + 4-Methyl-2-oxopentanoate and [Dihydrolipoyllysine-residue (2-methylpropanoyl)transferase] S-(3-methylbutanoyl)dihydrolipoyllysine. 4-Methyl-2-oxopentanoate + Enzyme N6-(lipoyl)lysine <=> [Dihydrolipoyllysine-residue (2-methylpropanoyl)transferase] S-(3-methylbutanoyl)dihydrolipoyllysine + CO2 (R01702, EC 1.2.4.4). Catalysed by 2-oxoisovalerate dehydrogenase E1 component subunit beta: IDM48_01915.
- L-Alanine <=> Pyruvate. L-Alanine + NAD+ + H2O <=> Pyruvate + Ammonia + NADH + H+ (R00396, EC 1.4.1.1). Catalysed by alanine dehydrogenase: ald (IDM48_01320).
- L-Alanine <=> D-Alanine (R00401, EC 5.1.1.1). Catalysed by alanine racemase: alr (IDM48_03335).
- Indole <=> L-Tryptophan. L-Serine + Indole <=> L-Tryptophan + H2O (R00674, EC 4.2.1.20). Catalysed by tryptophan synthase alpha chain: IDM48_06715; tryptophan synthase beta chain: trpB.
- O-Phospho-L-serine <=> L-Cysteine. O-Phospho-L-serine + Hydrogen sulfide <=> L-Cysteine + Orthophosphate (R07274, EC 2.5.1.47). Catalysed by cysteine synthase: cysK.
- Thymidine <=> dTMP. ATP + Thymidine <=> ADP + dTMP (R01567, EC 2.7.1.21). Catalysed by thymidine kinase: IDM48_03665.
- dTTP <=> dTMP. dTTP + H2O <=> dTMP + Diphosphate (R11323, EC 3.6.1.-). Catalysed by nucleoside triphosphate pyrophosphatase: maf.
- Urea <=> HCO3-. Urea + 2 H2O <=> HCO3- + 2 Ammonia (R13420, EC 3.5.1.5). Catalysed by urease subunit alpha: ureC (IDM48_00455).
- 2-Hydroxyhepta-2,4-dienedioate <=> 2,4-Dihydroxyhept-2-enedioate. 2-Hydroxyhepta-2,4-dienedioate + H2O <=> 2,4-Dihydroxyhept-2-enedioate (R06897, EC 4.2.1.-). Catalysed by 2-oxo-hept-3-ene-1,7-dioate hydratase: hpaH (IDM48_07760).
- 2-Oxohept-3-enedioate <=> 2,4-Dihydroxyhept-2-enedioate. 2-Oxohept-3-enedioate + H2O <=> 2,4-Dihydroxyhept-2-enedioate (R04132, EC 4.2.1.-). Catalysed by 2-oxo-hept-3-ene-1,7-dioate hydratase: hpaH.
- Propanoate <=> Propanoyl-CoA. ATP + Propanoate + CoA <=> AMP + Diphosphate + Propanoyl-CoA (R00925, EC 6.2.1.1). Catalysed by acetyl-CoA synthetase: acs.
- Propanoate <=> Propanoyl phosphate. ATP + Propanoate <=> ADP + Propanoyl phosphate (R01353, EC 2.7.2.1). Catalysed by acetate kinase: IDM48_00950.
- D-Tagatose 6-phosphate <=> D-Tagatose 1,6-bisphosphate. D-Tagatose 6-phosphate + ATP <=> D-Tagatose 1,6-bisphosphate + ADP (R03236, EC 2.7.1.11). Catalysed by ATP-dependent phosphofructokinase / diphosphate-dependent phosphofructokinase: IDM48_02900.
- L-Glutamate 5-semialdehyde <=> L-Glutamate. L-Glutamate 5-semialdehyde + NAD+ + H2O <=> L-Glutamate + NADH + H+ (R00245, EC 1.2.1.88). Catalysed by RHH-type transcriptional regulator, proline utilization regulon repressor / proline dehydrogenase / delta 1-pyrroline-5-carboxylate dehydrogenase: IDM48_07400.
- UDP-L-arabinose <=> UDP-L-arabinofuranose (R09009, EC 5.4.99.9). Catalysed by UDP-galactopyranose mutase: glf.
- Raffinose <=> Melibiose. Raffinose + H2O <=> Melibiose + D-Fructose (R02410, EC 3.2.1.26). Catalysed by beta-fructofuranosidase: IDM48_02965.
- Stachyose <=> D-Gal alpha 1->6D-Gal alpha 1->6D-Glucose. Stachyose + H2O <=> D-Gal alpha 1->6D-Gal alpha 1->6D-Glucose + D-Fructose (R03635, EC 3.2.1.26). Catalysed by beta-fructofuranosidase: IDM48_02965.
- sn-Glycerol 3-phosphate <=> Glycerol. sn-Glycerol 3-phosphate + H2O <=> Glycerol + Orthophosphate (R00841, EC 3.1.3.21). Catalysed by glycerol-1-phosphatase: IDM48_07635.
- sn-Glycerol 3-phosphate <=> Glycerol. ATP + Glycerol <=> ADP + sn-Glycerol 3-phosphate (R00847, EC 2.7.1.30). Catalysed by glycerol kinase: glpK (IDM48_07425).
- CDP-diacylglycerol <=> Phosphatidylglycerophosphate. CDP-diacylglycerol + sn-Glycerol 3-phosphate <=> CMP + Phosphatidylglycerophosphate (R01801, EC 2.7.8.5). Catalysed by CDP-diacylglycerol---glycerol-3-phosphate 3-phosphatidyltransferase: pgsA (IDM48_07950).
- Cardiolipin <=> Phosphatidylglycerol. 2 Phosphatidylglycerol <=> Cardiolipin + Glycerol (R07390, EC 2.7.8.-). Catalysed by cardiolipin synthase A/B: cls (IDM48_09960).
- D-Glucose 6-phosphate <=> D-Fructose 6-phosphate (R00771, EC 5.3.1.9). Catalysed by glucose-6-phosphate isomerase: pgi.
- D-Ornithine <=> D-Arginine. D-Arginine + H2O <=> D-Ornithine + Urea (R02458, EC 3.5.3.10). Catalysed by guanidinobutyrase / D-arginase: speB (IDM48_10530).
- Cys-Gly <=> Glycine + L-Cysteine. Cys-Gly + H2O <=> L-Cysteine + Glycine (R00899, EC 3.4.11.2). Catalysed by aminopeptidase N: pepN (IDM48_05470), pepN (IDM48_06330).
- R-S-Cysteinylglycine <=> S-Substituted L-cysteine. R-S-Cysteinylglycine + H2O <=> S-Substituted L-cysteine + Glycine (R04951, EC 3.4.11.2). Catalysed by aminopeptidase N: pepN.
- L-Asparagine <=> L-Aspartate. L-Asparagine + H2O <=> L-Aspartate + Ammonia (R00485, EC 3.5.1.1). Catalysed by L-asparaginase: IDM48_09910.
- Formamide <=> Ammonia. Formamide + H2O <=> Formate + Ammonia (R00524, EC 3.5.1.49). Catalysed by formamidase: IDM48_00710.
- ITP <=> IDP. ATP + IDP <=> ADP + ITP (R00722, EC 2.7.4.6). Catalysed by nucleoside-diphosphate kinase: ndk.
- Ethanol <=> Acetaldehyde. Ethanol + NADP+ <=> Acetaldehyde + NADPH + H+ (R00746, EC 1.1.1.2). Catalysed by alcohol dehydrogenase (NADP+): IDM48_11100.
- O-Acetyl-L-homoserine <=> L-Homocysteine. O-Acetyl-L-homoserine + Thiosulfate + Thioredoxin + H+ <=> L-Homocysteine + Sulfite + Thioredoxin disulfide + Acetate (R02026). Catalysed by cystathionine gamma-synthase: IDM48_09545.
- Nicotinamide-beta-riboside <=> Nicotinamide. Nicotinamide-beta-riboside + Orthophosphate <=> Nicotinamide + alpha-D-Ribose 1-phosphate (R02294, EC 2.4.2.1). Catalysed by purine-nucleoside phosphorylase: IDM48_08535; purine-nucleoside phosphorylase: deoD.
- Nicotinamide D-ribonucleotide <=> NAD+. NAD+ + H2O <=> AMP + Nicotinamide D-ribonucleotide (R00103, EC 3.6.1.22). Catalysed by NAD+ diphosphatase: nudC.
- Deoxyuridine <=> dUMP. ATP + Deoxyuridine <=> ADP + dUMP (R02099, EC 2.7.1.21). Catalysed by thymidine kinase: IDM48_03665.
- Deoxyuridine <=> Uracil. Deoxyuridine + Orthophosphate <=> Uracil + 2-Deoxy-D-ribose 1-phosphate (R02484, EC 2.4.2.1). Catalysed by purine-nucleoside phosphorylase: IDM48_08535; purine-nucleoside phosphorylase: deoD.
- beta-D-Fructose 6-phosphate <=> alpha-D-Glucose 6-phosphate. alpha-D-Glucose 6-phosphate <=> beta-D-Fructose 6-phosphate (R02740, EC 5.3.1.9). Catalysed by glucose-6-phosphate isomerase: pgi.
- 2-Deoxy-D-ribose 5-phosphate <=> D-Glyceraldehyde 3-phosphate. 2-Deoxy-D-ribose 5-phosphate <=> D-Glyceraldehyde 3-phosphate + Acetaldehyde (R01066, EC 4.1.2.4). Catalysed by deoxyribose-phosphate aldolase: deoC (IDM48_08545).
- 2-Deoxy-D-ribose 5-phosphate <=> Deoxyribose. 2-Deoxy-D-ribose 5-phosphate + ADP <=> Deoxyribose + ATP (R02750, EC 2.7.1.229). Catalysed by deoxyribokinase: rbsK (IDM48_00925).
- UDP-N-acetylmuramoyl-L-alanine <=> UDP-N-acetylmuramoyl-L-alanyl-D-glutamate. ATP + UDP-N-acetylmuramoyl-L-alanine + D-Glutamate <=> ADP + Orthophosphate + UDP-N-acetylmuramoyl-L-alanyl-D-glutamate (R02783, EC 6.3.2.9). Catalysed by UDP-N-acetylmuramoylalanine--D-glutamate ligase: IDM48_07220.
- UDPMurNAc(oyl-L-Ala-D-gamma-Glu-L-Lys-D-Ala-D-Ala) <=> MurAc(oyl-L-Ala-D-gamma-Glu-L-Lys-D-Ala-D-Ala)-diphospho-undecaprenol. UDPMurNAc(oyl-L-Ala-D-gamma-Glu-L-Lys-D-Ala-D-Ala) + di-trans,poly-cis-Undecaprenyl phosphate <=> UMP + MurAc(oyl-L-Ala-D-gamma-Glu-L-Lys-D-Ala-D-Ala)-diphospho-undecaprenol (R05629, EC 2.7.8.13). Catalysed by phospho-N-acetylmuramoyl-pentapeptide-transferase: IDM48_07225.
- MurAc(oyl-L-Ala-D-gamma-Glu-L-Lys-D-Ala-D-Ala)-diphospho-undecaprenol <=> Undecaprenyl-diphospho-N-acetylmuramoyl-(N-acetylglucosamine)-L-alanyl-gamma-D-glutamyl-L-lysyl-D-alanyl-D-alanine. MurAc(oyl-L-Ala-D-gamma-Glu-L-Lys-D-Ala-D-Ala)-diphospho-undecaprenol + UDP-N-acetyl-alpha-D-glucosamine <=> Undecaprenyl-diphospho-N-acetylmuramoyl-(N-acetylglucosamine)-L-alanyl-gamma-D-glutamyl-L-lysyl-D-alanyl-D-alanine + UDP (R05662, EC 2.4.1.227). Catalysed by UDP-N-acetylglucosamine--N-acetylmuramyl-(pentapeptide) pyrophosphoryl-undecaprenol N-acetylglucosamine transferase: murG.
- Undecaprenyl-diphospho-N-acetylmuramoyl-(N-acetylglucosamine)-L-alanyl-gamma-D-glutamyl-L-lysyl-D-alanyl-D-alanine <=> Undecaprenyl-diphospho-N-acetylmuramoyl-(N-acetylglucosamine)-L-alanyl-D-isoglutaminyl-L-lysyl-D-alanyl-D-alanine. ATP + Undecaprenyl-diphospho-N-acetylmuramoyl-(N-acetylglucosamine)-L-alanyl-gamma-D-glutamyl-L-lysyl-D-alanyl-D-alanine + Ammonia <=> ADP + Orthophosphate + Undecaprenyl-diphospho-N-acetylmuramoyl-(N-acetylglucosamine)-L-alanyl-D-isoglutaminyl-L-lysyl-D-alanyl-D-alanine (R05030, EC 6.3.5.13). Catalysed by lipid II isoglutaminyl synthase (glutamine-hydrolysing): IDM48_05810.
- 3-Mercaptolactate <=> Mercaptopyruvate. 3-Mercaptolactate + NAD+ <=> Mercaptopyruvate + NADH + H+ (R03104, EC 1.1.1.27). Catalysed by L-lactate dehydrogenase: IDM48_06315.
- UDP-N-acetylmuramoyl-L-alanine <=> UDP-N-acetylmuramate. ATP + UDP-N-acetylmuramate + L-Alanine <=> ADP + Orthophosphate + UDP-N-acetylmuramoyl-L-alanine (R03193, EC 6.3.2.8). Catalysed by UDP-N-acetylmuramate--alanine ligase: IDM48_07205.
- O-Acetyl-L-homoserine <=> L-Cystathionine. O-Acetyl-L-homoserine + L-Cysteine <=> L-Cystathionine + Acetate (R03217, EC 2.5.1.48). Catalysed by cystathionine gamma-synthase: IDM48_09545.
- Carbamate <=> Carbamoyl phosphate. ATP + Carbamate <=> ADP + Carbamoyl phosphate (R01395, EC 6.3.5.5). Catalysed by carbamoyl-phosphate synthase large subunit: carB; carbamoyl-phosphate synthase small subunit: carA.
- L-Selenocysteine <=> L-Alanine + Hydrogen selenide. L-Selenocysteine + Reduced acceptor <=> Hydrogen selenide + L-Alanine + Acceptor (R03599, EC 4.4.1.16). Catalysed by cysteine desulfurase / selenocysteine lyase: sufS (IDM48_08630).
- Glutaminyl-tRNA <=> L-Glutamyl-tRNA(Gln). Glutaminyl-tRNA + L-Glutamate + Orthophosphate + ADP <=> L-Glutamyl-tRNA(Gln) + L-Glutamine + ATP + H2O (R03905, EC 6.3.5.7). Catalysed by aspartyl-tRNA(Asn)/glutamyl-tRNA(Gln) amidotransferase subunit A: gatA (IDM48_08300); aspartyl-tRNA(Asn)/glutamyl-tRNA(Gln) amidotransferase subunit B: gatB (IDM48_08295); aspartyl-tRNA(Asn)/glutamyl-tRNA(Gln) amidotransferase subunit C: gatC (IDM48_08305).
- L-Selenocysteine <=> L-Selenocystathionine. O-Phosphorylhomoserine + L-Selenocysteine <=> L-Selenocystathionine + Orthophosphate (R04944, EC 2.5.1.48). Catalysed by cystathionine gamma-synthase: IDM48_09545.
- Selenohomocysteine <=> L-Selenomethionine. Selenohomocysteine + 5-Methyltetrahydropteroyltri-L-glutamate <=> L-Selenomethionine + Tetrahydropteroyltri-L-glutamate (R09365, EC 2.1.1.14). Catalysed by 5-methyltetrahydropteroyltriglutamate--homocysteine methyltransferase: metE.
- L-Selenomethionine <=> Selenomethionyl-tRNA(Met). ATP + L-Selenomethionine + tRNA(Met) <=> AMP + Diphosphate + Selenomethionyl-tRNA(Met) (R04773, EC 6.1.1.10). Catalysed by methionyl-tRNA synthetase: IDM48_05000.
- L-Selenocysteine <=> L-Selenocystathionine. O-Succinyl-L-homoserine + L-Selenocysteine <=> L-Selenocystathionine + Succinate (R04946, EC 2.5.1.48). Catalysed by cystathionine gamma-synthase: IDM48_09545.
- Isomaltose <=> D-Glucose. Isomaltose + H2O <=> alpha-D-Glucose + D-Glucose (R01718, EC 3.2.1.10). Catalysed by oligo-1,6-glucosidase: IDM48_03435.
- Acyl-[acyl-carrier protein] + Malonyl-[acyl-carrier protein] <=> 3-Oxoacyl-[acyl-carrier protein] + CO2 + Acyl-carrier protein (R02768, EC 2.3.1.179). Catalysed by 3-oxoacyl-[acyl-carrier-protein] synthase II: fabF.

## Other genes on the map
- atpB (IDM48_04775): F-type H+-transporting ATPase subunit a [K02108]
- IDM48_04785: F0F1 ATP synthase subunit B [K02109]
- atpE (IDM48_04780): F-type H+-transporting ATPase subunit c [K02110]
- atpD (IDM48_04805): F-type H+/Na+-transporting ATPase subunit beta [K02112; EC 7.1.2.2, 7.2.2.1]
- IDM48_04810: F0F1 ATP synthase subunit epsilon [K02114]
- ctaD (IDM48_06160): cytochrome c oxidase subunit I [K02274; EC 7.1.1.9]
- coxB (IDM48_06155): cytochrome c oxidase subunit II [K02275; EC 7.1.1.9]
- IDM48_07240: penicillin-binding protein 2 [K03587; EC 3.4.16.4]
- IDM48_10985: penicillin-binding protein 2 [K05364]
- dacB (IDM48_01430): D-alanyl-D-alanine carboxypeptidase/D-alanyl-D-alanine-endopeptidase [K07259; EC 3.4.16.4, 3.4.21.-]

This pathway is Metabolic pathways - Rothia amarae.
KEGG pathway rama01100
